Pentose and glucuronate interconversions in an organism or community that the file does not name
Subsystem of Leaf371 (apachecolab/GEM-Generation-Pipeline), a genome-scale metabolic model of an organism or community that the file does not name. It holds 14 reactions and 16 genes.

- D-Altronate => 2-Dehydro-3-deoxy-D-gluconate + H_2O in the cytosol. Altronate hydrolase (EC 4.2.1.7), encoded by WP_062596156.1. Rhea 15957, 15958; KEGG R01540; MetaNetX MNXR138045.
- 2-Dehydro-3-deoxy-D-gluconate + ATP => 2-Dehydro-3-deoxy-D-gluconate 6-phosphate + ADP + H+ in the cytosol. 2-dehydro-3-deoxygluconokinase (EC 2.7.1.178, 2.7.1.45), encoded by WP_062592142.1. Rhea 14797, 14798; KEGG R01541; MetaNetX MNXR138209.
- 2 5 Dioxopentanoate + H_2O + NADP+ <=> 2-Oxoglutarate + 2 H+ + NADPH in the cytosol. Ketoglutarate semialdehyde dehydrogenase, encoded by WP_062592331.1. KEGG R00264; MetaNetX MNXR106443.
- L-Arabinose <=> L-Ribulose in the cytosol. L-arabinose isomerase (EC 5.3.1.4, 5.3.1.5), encoded by WP_062591849.1. MetaNetX MNXR153009.
- D-Glucuronate <=> D-Fructuronate in the cytosol. Glucuronate isomerase (D-glucuronate) (EC 5.3.1.12), no gene assigned. Rhea 13049, 13050; KEGG R01482; MetaNetX MNXR188185.
- D-Mannonate + NAD+ <=> D-Fructuronate + H+ + NADH in the cytosol. Mannonate oxidoreductase (EC 1.1.1.57), encoded by WP_062592019.1. Rhea 15729, 15730; KEGG R02454; MetaNetX MNXR145528.
- 3-keto-L-gulonate-6-phosphate + H+ => CO_2 + L-Xylulose 5-phosphate in the cytosol. 3-keto-L-gulonate 6-phosphate decarboxylase (EC 4.1.1.85), no gene assigned. Rhea 14353, 14354; KEGG R07125; MetaNetX MNXR100935.
- H+ + D-Lactaldehyde + NADH <=> (R)-Propane-1,2-diol + NAD+ in the cytosol. Lacaldehyde reductase (R-propane-1,2-diol forming) (EC 1.1.1.77), encoded by WP_210168563.1. Rhea 23872, 23873; KEGG R03080; MetaNetX MNXR95713.
- D-Mannonate => 2-Dehydro-3-deoxy-D-gluconate + H_2O in the cytosol. D-mannonate hydrolyase (EC 4.2.1.8), encoded by WP_062596859.1 or WP_062596958.1. Rhea 20097, 20098; KEGG R05606; MetaNetX MNXR138624.
- L-Ribulose 5-phosphate <=> D-Xylulose 5-phosphate in the cytosol. L-ribulose-phosphate 4-epimerase (EC 5.1.3.4), encoded by WP_062591851.1. Rhea 22368, 22369; KEGG R05850; MetaNetX MNXR103434.
- NAD+ + Ribitol <=> H+ + NADH + D-Ribulose in the cytosol. Ribitol dehydrogenase (EC 1.1.1.56), encoded by WP_062596060.1. Rhea 20053, 20054; MetaNetX MNXR146244.
- D-Altronate + NAD+ <=> H+ + NADH + D-Tagaturonate in the cytosol. Tagaturonate reductase (EC 1.1.1.58), encoded by WP_062596158.1. Rhea 17813, 17814; KEGG R02555; MetaNetX MNXR146499.
- D-Xylose <=> D-Xylulose in the cytosol. Xylose isomerase (EC 5.3.1.5), encoded by WP_062594112.1 or WP_062595912.1. Rhea 22816, 22817; MetaNetX MNXR146751.
- ATP + L-Xylulose => ADP + H+ + L-Xylulose 5-phosphate in the cytosol. L-xylulokinase (EC 2.7.1.53), encoded by WP_062591847.1 or WP_062594351.1 or WP_062595184.1. Rhea 18869, 18870; MetaNetX MNXR151766.

Genes: WP_062596156.1, WP_062591849.1, WP_062592142.1, WP_062592331.1, WP_210168563.1, WP_062592019.1, WP_062596859.1, WP_062596958.1, WP_062591851.1, WP_062596060.1, WP_062596158.1, WP_062594112.1, WP_062595912.1, WP_062591847.1, WP_062594351.1, WP_062595184.1